Pathway: Flagellar assembly - Sporosarcina sp. FA9
KEGG pathway spoq02040
Organism: Sporosarcina sp. FA9 (Prokaryotes > Bacteria > Bacilli > Sporosarcina)
Genes are placed on KEGG's reference pathway by orthology. The organism may not use every step.
Only part of this genome's gene assignments is listed here.
Class: Cellular Processes > Cell motility

[Genes]
- rpoN (ACP8HH_03390): RNA polymerase sigma-54 factor [K03092]
